A KEGG organism pathway
Organism: Helicobacter pylori oki828 (Prokaryotes > Bacteria > Campylobacterota > Helicobacter)
Derived from the reference map by orthology, which does not show that the pathway is active here.

[Reactions]
- 2-Hydroxymuconate <=> gamma-Oxalocrotonate (R03966, EC 5.3.2.6). Catalysed by 4-oxalocrotonate tautomerase: HPOKI828_04680.
- Acetoacetyl-CoA => Acetyl-CoA. 2 Acetyl-CoA <=> CoA + Acetoacetyl-CoA (R00238, EC 2.3.1.9). Catalysed by acetyl-CoA C-acetyltransferase: HPOKI828_03510.

The pathway described above: Benzoate degradation - Helicobacter pylori oki828
KEGG pathway hpyh00362
Class: Metabolism > Xenobiotics biodegradation and metabolism
